Cardiolipin Biosynthesis CL(i-14:0/a-17:0/i-13:0/i-18:0)[rac] (SMP0421928)

Organism: Mus musculus
Category: Metabolite Pathway / Metabolic

Description:
Cardiolipin (CL) is an important component of the inner mitochondrial membrane where it constitutes about 20% of the total lipid composition. It is essential for the optimal function of numerous enzymes that are involved in mitochondrial energy metabolism (Wikipedia). Cardiolipin biosynthesis occurs mainly in the mitochondria, but there also exists an alternative synthesis route for CDP-diacylglycerol that takes place in the endoplasmic reticulum. This second route may supplement this pathway. All membrane-localized enzymes are coloured dark green in the image. First, dihydroxyacetone phosphate (or glycerone phosphate) from glycolysis is used by the cytosolic enzyme glycerol-3-phosphate dehydrogenase [NAD(+)] to synthesize sn-glycerol 3-phosphate. Second, the mitochondrial outer membrane enzyme glycerol-3-phosphate acyltransferase esterifies an acyl-group to the sn-1 position of sn-glycerol 3-phosphate to form 1-acyl-sn-glycerol 3-phosphate (lysophosphatidic acid or LPA). Third, the enzyme 1-acyl-sn-glycerol-3-phosphate acyltransferase converts LPA into phosphatidic acid (PA or 1,2-diacyl-sn-glycerol 3-phosphate) by esterifying an acyl-group to the sn-2 position of the glycerol backbone. PA is then transferred to the inner mitochondrial membrane to continue cardiolipin synthesis. Fourth, magnesium-dependent phosphatidate cytidylyltransferase catalyzes the conversion of PA into CDP-diacylglycerol. Fifth, CDP-diacylglycerol--glycerol-3-phosphate 3-phosphatidyltransferase synthesizes phosphatidylglycerophosphate (PGP). Sixth, phosphatidylglycerophosphatase and protein-tyrosine phosphatase dephosphorylates PGP to form phosphatidylglycerol (PG). Last, cardiolipin synthase catalyzes the synthesis of cardiolipin by transferring a phosphatidyl group from a second CDP-diacylglycerol to PG. It requires a divalent metal cation cofactor.

Reactions among these elements:
1. Dihydroxyacetone phosphate + NADH => Glycerol 3-phosphate + NAD; catalyst: Glycerol-3-phosphate dehydrogenase [NAD(+)], cytoplasmic (Gpd1)
2. Isotetradecanoyl-CoA + Glycerol 3-phosphate => Coenzyme A + LysoPA(i-14:0/0:0); catalyst: Glycerol-3-phosphate acyltransferase
3. LysoPA(i-14:0/0:0) + Anteisoheptadecanoyl-CoA => PA(i-14:0/a-17:0) + Coenzyme A; catalyst: 1-Acyl-sn-glycerol-3-phosphate acyltransferase epsilon
4. Cytidine triphosphate + PA(i-14:0/a-17:0) => Pyrophosphate + CDP-DG(i-14:0/a-17:0); catalyst: Phosphatidate cytidylyltransferase 2
5. CDP-DG(i-14:0/a-17:0) + Glycerol 3-phosphate => PGP(i-14:0/a-17:0) + Cytidine monophosphate; catalyst: CDP-diacylglycerol--glycerol-3-phosphate 3-phosphatidyltransferase, mitochondrial

Proteins:
Glycerol-3-phosphate dehydrogenase [NAD(+)], cytoplasmic (Gpd1, P13707); Glycerol-3-phosphate dehydrogenase [NAD(+)], cytoplasmic (Gpd1, Q5DTS5); 1-Acyl-sn-glycerol-3-phosphate acyltransferase epsilon (Agpat5, Q9D1E8); 1-acyl-sn-glycerol-3-phosphate acyltransferase epsilon (Agpat5, Q8CGN6); Phosphatidate cytidylyltransferase 2 (Cds2, Q99L43); Phosphatidate cytidylyltransferase 2 (Cds2, Q6NSU1); CDP-diacylglycerol--glycerol-3-phosphate 3-phosphatidyltransferase, mitochondrial (Pgs1, Q8BHF7); CDP-diacylglycerol--glycerol-3-phosphate 3-phosphatidyltransferase, mitochondrial (Pgs1, Q8R4R7); Phosphatidylglycerophosphatase and protein-tyrosine phosphatase 1 (Ptpmt1, Q66GT5); Phosphatidylglycerophosphatase and protein-tyrosine phosphatase 1 (Ptpmt1, Q9D622); Glycerol-3-phosphate acyltransferase; Cardiolipin synthase

Genes in the diagram:
Gpam, Crls1

Metabolites:
Anteisoheptadecanoyl-CoA; CDP-DG(i-13:0/i-18:0); CDP-DG(i-14:0/a-17:0); Coenzyme A; Cytidine monophosphate; Cytidine triphosphate; Dihydroxyacetone phosphate; Glycerol 3-phosphate; Hydrogen Ion; Isotetradecanoyl-CoA; LysoPA(i-14:0/0:0); NAD; NADH; PA(i-14:0/a-17:0); PG(16:0/16:0); PGP(i-14:0/a-17:0); Phosphate; Pyrophosphate; Water

References:
PMID 3027100, PMID 3755721, PMID 3015943, PMID 1721057, PMID 16682971, PMID 16141072